One subsystem of Path2Models BMID000000142136, a genome-scale metabolic model of Mycobacterium tuberculosis (strain CCDC5180): 2 reactions and 2 genes.
The model assigns no subsystems; reactions are grouped by the KEGG pathway of their KEGG reaction, so a group may be only a fragment of its pathway. Arrows are two-way because the pipeline did not curate directions.

- (25R)-3alpha,7alpha-dihydroxy-5beta-cholestan-26-oyl-CoA(4-) <=> (25S)-3α,7α-dihydroxy-5β-cholestanoyl-CoA in the intracellular. 3alpha,7alpha-dihydroxy-5beta-cholestanoyl-CoA 25-epimerase (EC 5.1.99.4), encoded by CCDC5180_0783 or CCDC5180_1049.
- (25R)-3alpha,7alpha,12alpha-trihydroxy-5beta-cholestan-26-oyl-CoA(4-) <=> (25S)-3α,7α,12α-trihydroxy-5β-cholestanoyl-CoA in the intracellular. 3alpha,7alpha,12alpha-trihydroxy-5beta-cholestan-26-oyl-CoA 25-epimerase (EC 5.1.99.4), encoded by CCDC5180_0783 or CCDC5180_1049.

Subsystem: Primary bile acid biosynthesis